Nicotinate and nicotinamide metabolism in an organism or community that the file does not name
Subsystem of bin32.fa_assembly.RAST.mdl (vicru93/Community-scale-metabolic-modelling-in-AD), a genome-scale metabolic model of an organism or community that the file does not name. It holds 15 reactions and 25 genes.
The model file names no subsystems; reactions are grouped by the subsystem or pathway that their identifiers have in BiGG, VMH, KEGG or MetaCyc, so a group may be only a fragment of its pathway.

reaction | equation | compartment | EC | gene rule | PMID
rxn00076_c0: NAD+ phosphohydrolase | H2O + NAD → AMP + 2 H+ + Nicotinamide ribonucleotide | cytosol | 3.6.1.9, 3.6.1.22 | bin32.fa_assembly.RAST.CDS.424 and bin32.fa_assembly.RAST.CDS.424_mRNA | -
rxn01670_c0: Nicotinamide ribonucleotide phosphohydrolase | H2O + Nicotinamide ribonucleotide → Phosphate + N-Ribosylnicotinamide | cytosol | 3.1.3.5 | bin32.fa_assembly.RAST.CDS.2450 and bin32.fa_assembly.RAST.CDS.2450_mRNA | -
rxn01646_c0: N-Ribosylnicotinamide:orthophosphate ribosyltransferase | Phosphate + N-Ribosylnicotinamide ⇌ H+ + Nicotinamide + Ribose 1-phosphate | cytosol | 2.4.2.1 | bin32.fa_assembly.RAST.CDS.408_mRNA and bin32.fa_assembly.RAST.CDS.408 and bin32.fa_assembly.RAST.CDS.849 and bin32.fa_assembly.RAST.CDS.849_mRNA | -
rxn00938_c0: Nicotinamide amidohydrolase | H2O + Nicotinamide → NH3 + Niacin | cytosol | 3.5.1.4, 3.5.1.19 | bin32.fa_assembly.RAST.CDS.247_mRNA and bin32.fa_assembly.RAST.CDS.247 | -
rxn08981_c0: nicotinic acid mononucleotide pyrophosphorylase | H2O + ATP + PRPP + Niacin → ADP + Phosphate + PPi + H+ + Nicotinate ribonucleotide | cytosol | 6.3.4.21, 2.4.2.11 | bin32.fa_assembly.RAST.CDS.1317_mRNA and bin32.fa_assembly.RAST.CDS.2447_mRNA and bin32.fa_assembly.RAST.CDS.113_mRNA and bin32.fa_assembly.RAST.CDS.113 and bin32.fa_assembly.RAST.CDS.1317 and bin32.fa_assembly.RAST.CDS.2447 | -
rxn02400_c0: Nicotinate D-ribonucleotide phosphohydrolase | H2O + Nicotinate ribonucleotide → Phosphate + Nicotinate D-ribonucleoside | cytosol | 3.1.3.5 | (bin32.fa_assembly.RAST.CDS.2450 and bin32.fa_assembly.RAST.CDS.2450_mRNA) or (bin32.fa_assembly.RAST.CDS.1149_mRNA and bin32.fa_assembly.RAST.CDS.1149) | -
rxn01647_c0: Nicotinate D-ribonucleoside:orthophosphate ribosyltransferase | Phosphate + Nicotinate D-ribonucleoside ⇌ H+ + Niacin + Ribose 1-phosphate | cytosol | 2.4.2.1 | bin32.fa_assembly.RAST.CDS.408_mRNA and bin32.fa_assembly.RAST.CDS.408 and bin32.fa_assembly.RAST.CDS.849 and bin32.fa_assembly.RAST.CDS.849_mRNA | -
rxn01265_c0: Nicotinate D-ribonucleotide:diphosphate phosphoribosyltransferase | PPi + Nicotinate ribonucleotide ⇌ PRPP + Niacin | cytosol | 2.4.2.11 | bin32.fa_assembly.RAST.CDS.1317_mRNA and bin32.fa_assembly.RAST.CDS.2447_mRNA and bin32.fa_assembly.RAST.CDS.113_mRNA and bin32.fa_assembly.RAST.CDS.113 and bin32.fa_assembly.RAST.CDS.1317 and bin32.fa_assembly.RAST.CDS.2447 | -
rxn02402_c0: Nicotinate-nucleotide:pyrophosphate phosphoribosyltransferase (carboxylating) | H+ + PRPP + Quinolinate → CO2 + PPi + Nicotinate ribonucleotide | cytosol | 2.4.2.19 | bin32.fa_assembly.RAST.CDS.1821 and bin32.fa_assembly.RAST.CDS.1821_mRNA | -
rxn02155_c0: ATP:nicotinamide-nucleotide adenylyltransferase | ATP + Nicotinate ribonucleotide → PPi + Deamido-NAD | cytosol | 2.7.7.18, 2.7.7.1 | - | -
rxn00190_c0: Deamido-NAD+:L-glutamine amido-ligase (AMP-forming) | H2O + ATP + L-Glutamine + Deamido-NAD → NAD + PPi + AMP + L-Glutamate + 2 H+ | cytosol | 6.3.5.1 | bin32.fa_assembly.RAST.CDS.975 | -
rxn00138_c0: deamido-NAD+:ammonia ligase (AMP-forming) | ATP + NH3 + Deamido-NAD → NAD + PPi + AMP + 2 H+ | cytosol | 6.3.1.5, 6.3.5.1 | bin32.fa_assembly.RAST.CDS.975 | -
rxn00077_c0: ATP:NAD+ 2'-phosphotransferase | ATP + NAD ⇌ NADP + ADP + H+ | cytosol | 2.7.1.23 | bin32.fa_assembly.RAST.CDS.1739_mRNA and bin32.fa_assembly.RAST.CDS.1739 | -
rxn05117_c0: L-aspartate:NADP+ oxidoreductase (deaminating) | NADP + L-Aspartate → NADPH + 2 H+ + Iminoaspartate | cytosol | 1.4.1.21 | - | -
rxn02988_c0: glycerone phosphate:iminosuccinate alkyltransferase (cyclizing) | Glycerone-phosphate + Iminoaspartate → 2 H2O + Phosphate + Quinolinate | cytosol | 2.5.1.72 | bin32.fa_assembly.RAST.CDS.2352 and bin32.fa_assembly.RAST.CDS.2352_mRNA | -